Pentose phosphate pathway in an organism or community that the file does not name
Subsystem of P1_D9 (Mvgnu/glyclact), a genome-scale metabolic model of an organism or community that the file does not name. It holds 13 reactions and 23 genes.
The model file names no subsystems; reactions are grouped by the subsystem or pathway that their identifiers have in BiGG, VMH, KEGG or MetaCyc, so a group may be only a fragment of its pathway.

- D-Glucose 6-phosphate + NADP+ <=> 6-phospho-D-glucono-1,5-lactone + H+ + NADPH in the cytosol. Glucose 6-phosphate dehydrogenase (EC 1.1.1.363, 1.1.1.49), encoded by CLLMHNFB_00554.
- 6-phospho-D-glucono-1,5-lactone + H2O => 6-Phospho-D-gluconate + H+ in the cytosol. 6-phosphogluconolactonase (EC 3.1.1.31), encoded by CLLMHNFB_00122 or CLLMHNFB_01440.
- 6-Phospho-D-gluconate => 2-Dehydro-3-deoxy-D-gluconate 6-phosphate + H2O in the cytosol. 6-phosphogluconate dehydratase (EC 4.2.1.12), encoded by CLLMHNFB_00555.
- 2-Dehydro-3-deoxy-D-gluconate 6-phosphate => Glyceraldehyde 3-phosphate + Pyruvate in the cytosol. 2-dehydro-3-deoxy-phosphogluconate aldolase (EC 4.1.2.14, 4.1.2.55), encoded by CLLMHNFB_00556.
- Glyceraldehyde 3-phosphate + Sedoheptulose 7-phosphate <=> D-Erythrose 4-phosphate + D-Fructose 6-phosphate in the cytosol. Transaldolase (EC 2.2.1.2), encoded by CLLMHNFB_01633.
- Sedoheptulose 1,7-bisphosphate <=> Dihydroxyacetone phosphate + D-Erythrose 4-phosphate in the cytosol. Sedoheptulose 1,7-bisphosphate D-glyceraldehyde-3-phosphate-lyase (EC 4.1.2.13), encoded by CLLMHNFB_01961 or CLLMHNFB_01962 or CLLMHNFB_03813 or CLLMHNFB_04388.
- D-Erythrose 4-phosphate + D-Xylulose 5-phosphate <=> D-Fructose 6-phosphate + Glyceraldehyde 3-phosphate in the cytosol. Transketolase (EC 2.2.1.1), encoded by CLLMHNFB_00299 or CLLMHNFB_00300 or CLLMHNFB_03659 or CLLMHNFB_03822 or (CLLMHNFB_00299 and CLLMHNFB_00300) or (CLLMHNFB_01279 and CLLMHNFB_01280).
- Alpha-D-Ribose 5-phosphate + D-Xylulose 5-phosphate <=> Glyceraldehyde 3-phosphate + Sedoheptulose 7-phosphate in the cytosol. Transketolase (EC 2.2.1.1), encoded by CLLMHNFB_00299 or CLLMHNFB_00300 or CLLMHNFB_03659 or CLLMHNFB_03822 or (CLLMHNFB_00299 and CLLMHNFB_00300) or (CLLMHNFB_01279 and CLLMHNFB_01280).
- ATP + Sedoheptulose 7-phosphate => ADP + H+ + Sedoheptulose 1,7-bisphosphate in the cytosol. Phosphofructokinase (s7p) (EC 2.7.1.11), encoded by CLLMHNFB_04088.
- H2O + Sedoheptulose 1,7-bisphosphate => Phosphate + Sedoheptulose 7-phosphate in the cytosol. Sedoheptulose-bisphosphatase (EC 3.1.3.11, 3.1.3.37), no gene assigned.
- 6-Phospho-D-gluconate + NADP+ => CO2 + NADPH + D-Ribulose 5-phosphate in the cytosol. Phosphogluconate dehydrogenase (EC 1.1.1.351, 1.1.1.44), encoded by CLLMHNFB_03533.
- D-Ribulose 5-phosphate <=> D-Xylulose 5-phosphate in the cytosol. Ribulose 5-phosphate 3-epimerase (EC 5.1.3.1), encoded by CLLMHNFB_02212 or CLLMHNFB_04337 or CLLMHNFB_04343.
- Alpha-D-Ribose 5-phosphate <=> D-Ribulose 5-phosphate in the cytosol. Ribose-5-phosphate isomerase (EC 5.3.1.6), encoded by CLLMHNFB_03387 or CLLMHNFB_03802.

Genes: CLLMHNFB_00556, CLLMHNFB_00555, CLLMHNFB_01961, CLLMHNFB_01962, CLLMHNFB_03813, CLLMHNFB_04388, CLLMHNFB_00554, CLLMHNFB_03533, CLLMHNFB_04088, CLLMHNFB_00122, CLLMHNFB_01440, CLLMHNFB_02212, CLLMHNFB_04337, CLLMHNFB_04343, CLLMHNFB_03387, CLLMHNFB_03802, CLLMHNFB_01633, CLLMHNFB_00299, CLLMHNFB_00300, CLLMHNFB_03659, CLLMHNFB_03822, CLLMHNFB_01279, CLLMHNFB_01280